Pathway: Biosynthesis of cofactors - Listeria monocytogenes 10403S (serotype 1/2a)
KEGG pathway lmt01240
Organism: Listeria monocytogenes 10403S (serotype 1/2a) (Prokaryotes > Bacteria > Bacilli > Listeria)
The steps and any description are KEGG's general ones. This genome's genes are matched to them by orthology.
Class: Pathway map

Cobalamin biosynthesis, anaerobic, uroporphyrinogen III => sirohydrochlorin => cobyrinate a,c-diamide (module M00924, complete in this genome)
Step 1: Uroporphyrinogen III => Precorrin 2. 2 S-Adenosyl-L-methionine + Uroporphyrinogen III <=> 2 S-Adenosyl-L-homocysteine + Precorrin 2 (R03194, EC 2.1.1.107). Catalysed by uroporphyrinogen III methyltransferase / synthase: LMRG_00647.
Step 2: Precorrin 2 => Sirohydrochlorin. Precorrin 2 + NAD+ <=> Sirohydrochlorin + NADH + H+ (R03947, EC 1.3.1.76). Catalysed by precorrin-2 dehydrogenase: LMRG_00584.
Step 3: Sirohydrochlorin => Cobalt-sirohydrochlorin. Sirohydrochlorin + Cobalt ion <=> Cobalt-sirohydrochlorin + 2 H+ (R05807, EC 4.99.1.3). Catalysed by sirohydrochlorin cobaltochelatase: LMRG_00648.
Step 4: Cobalt-sirohydrochlorin => Cobalt-factor III. Cobalt-sirohydrochlorin + S-Adenosyl-L-methionine <=> Cobalt-factor III + S-Adenosyl-L-homocysteine (R05808, EC 2.1.1.151). Catalysed by precorrin-2/cobalt-factor-2 C20-methyltransferase: LMRG_00649.
Step 5: Cobalt-factor III => Cobalt-precorrin 4. S-Adenosyl-L-methionine + Cobalt-factor III + Reduced acceptor <=> S-Adenosyl-L-homocysteine + Cobalt-precorrin 4 + Acceptor (R11580, EC 2.1.1.272). Catalysed by precorrin-3B C17-methyltransferase / cobalt-factor III methyltransferase: LMRG_00645.
Step 6: Cobalt-precorrin 4 => Cobalt-precorrin 5A. Cobalt-precorrin 4 + S-Adenosyl-L-methionine <=> Cobalt-precorrin 5A + S-Adenosyl-L-homocysteine (R05810, EC 2.1.1.271). Catalysed by precorrin-4/cobalt-precorrin-4 C11-methyltransferase: LMRG_00643.
Step 7: Cobalt-precorrin 5A => Cobalt-precorrin 5B. Cobalt-precorrin 5A + H2O <=> Cobalt-precorrin 5B + Acetaldehyde (R07772, EC 3.7.1.12). Catalysed by cobalt-precorrin 5A hydrolase: LMRG_00644.
Step 8: Cobalt-precorrin 5B => Cobalt-precorrin 6. Cobalt-precorrin 5B + S-Adenosyl-L-methionine <=> Cobalt-precorrin 6 + S-Adenosyl-L-homocysteine (R07773, EC 2.1.1.195). Catalysed by cobalt-precorrin-5B (C1)-methyltransferase: LMRG_00640.
Step 9: Cobalt-precorrin 6 => Cobalt-dihydro-precorrin 6. Cobalt-precorrin 6 + NADH + H+ <=> Cobalt-dihydro-precorrin 6 + NAD+ (R05812, EC 1.3.1.106). Catalysed by precorrin-6A/cobalt-precorrin-6A reductase: LMRG_00646.
Step 10: Cobalt-dihydro-precorrin 6 => Cobalt-precorrin 7. Cobalt-dihydro-precorrin 6 + S-Adenosyl-L-methionine <=> Cobalt-precorrin 7 + S-Adenosyl-L-homocysteine + CO2 (R07774, EC 2.1.1.196). Catalysed by cobalt-precorrin-6B (C15)-methyltransferase: LMRG_00642.
Step 11: Cobalt-precorrin 7 => Cobalt-precorrin 8. Cobalt-precorrin 7 + S-Adenosyl-L-methionine <=> Cobalt-precorrin 8 + S-Adenosyl-L-homocysteine (R07775, EC 2.1.1.289). Catalysed by cobalt-precorrin-7 (C5)-methyltransferase: LMRG_00641.
Step 12: Cobalt-precorrin 8 <=> Cobyrinate (R05814, EC 5.4.99.60). Catalysed by precorrin-8X/cobalt-precorrin-8 methylmutase: LMRG_00639.
Step 13: Cobyrinate => Cob(II)yrinate a,c diamide. Cobyrinate + 2 L-Glutamine + 2 ATP + 2 H2O <=> Cob(II)yrinate a,c diamide + 2 L-Glutamate + 2 ADP + 2 Orthophosphate (R05815, EC 6.3.5.11). Catalysed by cobyrinic acid a,c-diamide synthase: LMRG_00637.

Menaquinone biosynthesis, chorismate (+ polyprenyl-PP) => menaquinol (module M00116, complete in this genome)
Step 1: Chorismate <=> Isochorismate (R01717, EC 5.4.4.2). Catalysed by menaquinone-specific isochorismate synthase: LMRG_01291.
Step 2: Isochorismate => 2-Succinyl-5-enolpyruvyl-6-hydroxy-3-cyclohexene-1-carboxylate. Isochorismate + 2-Oxoglutarate <=> 2-Succinyl-5-enolpyruvyl-6-hydroxy-3-cyclohexene-1-carboxylate + CO2 (R08165, EC 2.2.1.9). Catalysed by 2-succinyl-5-enolpyruvyl-6-hydroxy-3-cyclohexene-1-carboxylate synthase: LMRG_01292.
Step 3: 2-Succinyl-5-enolpyruvyl-6-hydroxy-3-cyclohexene-1-carboxylate => (1R,6R)-6-Hydroxy-2-succinylcyclohexa-2,4-diene-1-carboxylate. 2-Succinyl-5-enolpyruvyl-6-hydroxy-3-cyclohexene-1-carboxylate <=> (1R,6R)-6-Hydroxy-2-succinylcyclohexa-2,4-diene-1-carboxylate + Pyruvate (R08166, EC 4.2.99.20). Catalysed by 2-succinyl-6-hydroxy-2,4-cyclohexadiene-1-carboxylate synthase: LMRG_01293.
Step 4: (1R,6R)-6-Hydroxy-2-succinylcyclohexa-2,4-diene-1-carboxylate => 2-Succinylbenzoate. 2-Succinylbenzoate + H2O <=> (1R,6R)-6-Hydroxy-2-succinylcyclohexa-2,4-diene-1-carboxylate (R04031, EC 4.2.1.113). Catalysed by o-succinylbenzoate synthase: LMRG_01728.
Step 5: 2-Succinylbenzoate => 2-Succinylbenzoyl-CoA. ATP + 2-Succinylbenzoate + CoA <=> AMP + Diphosphate + 2-Succinylbenzoyl-CoA (R04030, EC 6.2.1.26). Catalysed by o-succinylbenzoate---CoA ligase: LMRG_01295.
Step 6: 2-Succinylbenzoyl-CoA => 1,4-Dihydroxy-2-naphthoyl-CoA. 2-Succinylbenzoyl-CoA <=> 1,4-Dihydroxy-2-naphthoyl-CoA + H2O (R07263, EC 4.1.3.36). Catalysed by naphthoate synthase: LMRG_01294.
Step 7: 1,4-Dihydroxy-2-naphthoyl-CoA => 1,4-Dihydroxy-2-naphthoate. 1,4-Dihydroxy-2-naphthoyl-CoA + H2O <=> 1,4-Dihydroxy-2-naphthoate + CoA (R07262, EC 3.1.2.28). Catalysed by 1,4-dihydroxy-2-naphthoyl-CoA hydrolase: LMRG_02730.
Step 8: 1,4-Dihydroxy-2-naphthoate + all-trans-Polyprenyl diphosphate => Demethylmenaquinol. all-trans-Polyprenyl diphosphate + 1,4-Dihydroxy-2-naphthoate <=> Demethylmenaquinol + Diphosphate + CO2 (R10757, EC 2.5.1.74). Catalysed by 1,4-dihydroxy-2-naphthoate polyprenyltransferase: LMRG_01290.
Step 9: Demethylmenaquinol => Menaquinol. Demethylmenaquinol + S-Adenosyl-L-methionine <=> Menaquinol + S-Adenosyl-L-homocysteine (R09736, EC 2.1.1.163). Catalysed by demethylmenaquinone methyltransferase / 2-methoxy-6-polyprenyl-1,4-benzoquinol methylase: LMRG_01078.

Heme biosynthesis, bacteria, glutamyl-tRNA => coproporphyrin III => heme (module M00926, complete in this genome)
Step 1: L-Glutamyl-tRNA(Glu) => (S)-4-Amino-5-oxopentanoate. L-Glutamyl-tRNA(Glu) + NADPH + H+ <=> (S)-4-Amino-5-oxopentanoate + tRNA(Glu) + NADP+ (R04109, EC 1.2.1.70). Catalysed by glutamyl-tRNA reductase: LMRG_02940.
Step 2: (S)-4-Amino-5-oxopentanoate => 5-Aminolevulinate. 5-Aminolevulinate <=> (S)-4-Amino-5-oxopentanoate (R02272, EC 5.4.3.8). Catalysed by glutamate-1-semialdehyde 2,1-aminomutase: LMRG_01415, LMRG_02759.
Step 3: 5-Aminolevulinate => Porphobilinogen. 2 5-Aminolevulinate <=> Porphobilinogen + 2 H2O (R00036, EC 4.2.1.24). Catalysed by porphobilinogen synthase: LMRG_01414.
Step 4: Porphobilinogen => Hydroxymethylbilane. 4 Porphobilinogen + H2O <=> Hydroxymethylbilane + 4 Ammonia (R00084, EC 2.5.1.61). Catalysed by hydroxymethylbilane synthase: LMRG_01412.
Step 5: Hydroxymethylbilane => Uroporphyrinogen III. Hydroxymethylbilane <=> Uroporphyrinogen III + H2O (R03165, EC 4.2.1.75). Catalysed by uroporphyrinogen-III synthase: LMRG_01413; uroporphyrinogen III methyltransferase / synthase: LMRG_00647.
Step 6: Uroporphyrinogen III => Coproporphyrinogen III. Uroporphyrinogen III <=> Coproporphyrinogen III + 4 CO2 (R03197, EC 4.1.1.37). Catalysed by uroporphyrinogen decarboxylase: LMRG_01620.
Step 7: Coproporphyrinogen III => Coproporphyrin III. Coproporphyrinogen III + 3 Oxygen <=> Coproporphyrin III + 3 Hydrogen peroxide (R04178, EC 1.3.3.15). Catalysed by protoporphyrinogen/coproporphyrinogen III oxidase: LMRG_02308.
Step 8: Coproporphyrin III => Fe-coproporphyrin III. Fe-coproporphyrin III + 2 H+ <=> Coproporphyrin III + Fe2+ (R11329, EC 4.99.1.9). Catalysed by protoporphyrin/coproporphyrin ferrochelatase: LMRG_01621.
Step 9: Fe-coproporphyrin III => Heme. Fe-coproporphyrin III + 2 Hydrogen peroxide <=> Heme + 2 CO2 + 4 H2O (R11522, EC 1.3.98.5). Catalysed by hydrogen peroxide-dependent heme synthase: LMRG_01267.

Pyrimidine ribonucleotide biosynthesis, UMP => UDP/UTP,CDP/CTP (module M00052, complete in this genome)
Step 1: UMP <=> UDP. ATP + UMP <=> ADP + UDP (R00158, EC 2.7.4.22). Catalysed by uridylate kinase: LMRG_00763.
Step 2: UDP <=> UTP. ATP + UDP <=> ADP + UTP (R00156, EC 2.7.4.6). Catalysed by nucleoside-diphosphate kinase: LMRG_01076.
Step 3: UTP => CTP. ATP + UTP + Ammonia <=> ADP + Orthophosphate + CTP (R00571, EC 6.3.4.2). Catalysed by CTP synthase: LMRG_02710. Alternatively: ATP + UTP + L-Glutamine + H2O <=> ADP + Orthophosphate + CTP + L-Glutamate (R00573, EC 6.3.4.2). Catalysed by CTP synthase: LMRG_02710.
Step 4: CTP <=> CDP. ATP + CDP <=> ADP + CTP (R00570, EC 2.7.4.6). Catalysed by nucleoside-diphosphate kinase: LMRG_01076.

NAD biosynthesis, aspartate => quinolinate => NAD (module M00115, complete in this genome)
Step 1: L-Aspartate => Iminoaspartate. L-Aspartate + Oxygen <=> Iminoaspartate + Hydrogen peroxide (R00481, EC 1.4.3.16). Catalysed by L-aspartate oxidase: LMRG_01172.
Step 2: Iminoaspartate => Quinolinate. Quinolinate + 2 H2O + Orthophosphate <=> Iminoaspartate + Glycerone phosphate (R04292, EC 2.5.1.72). Catalysed by quinolinate synthase: LMRG_01174.
Step 3: Quinolinate => Nicotinate D-ribonucleotide. Nicotinate D-ribonucleotide + Diphosphate + CO2 <=> Quinolinate + 5-Phospho-alpha-D-ribose 1-diphosphate (R03348, EC 2.4.2.19). Catalysed by nicotinate-nucleotide pyrophosphorylase (carboxylating): LMRG_01173.
Step 4: Nicotinate D-ribonucleotide => Deamino-NAD+. ATP + Nicotinate D-ribonucleotide <=> Diphosphate + Deamino-NAD+ (R03005, EC 2.7.7.18). Catalysed by nicotinate-nucleotide adenylyltransferase: LMRG_00941.
Step 5: Deamino-NAD+ => NAD+. ATP + Deamino-NAD+ + Ammonia <=> AMP + Diphosphate + NAD+ (R00189, EC 6.3.1.5). Catalysed by NAD+ synthase: LMRG_00555.

Pantothenate biosynthesis, valine/L-aspartate => pantothenate (module M00119, complete in this genome)
Step 1: L-Valine <=> 3-Methyl-2-oxobutanoic acid. L-Valine + 2-Oxoglutarate <=> 3-Methyl-2-oxobutanoic acid + L-Glutamate (R01214, EC 2.6.1.42). Catalysed by branched-chain amino acid aminotransferase: LMRG_02078.
Step 2: 3-Methyl-2-oxobutanoic acid => 2-Dehydropantoate. 5,10-Methylenetetrahydrofolate + 3-Methyl-2-oxobutanoic acid + H2O <=> Tetrahydrofolate + 2-Dehydropantoate (R01226, EC 2.1.2.11). Catalysed by 3-methyl-2-oxobutanoate hydroxymethyltransferase: LMRG_01049.
Step 3: 2-Dehydropantoate => (R)-Pantoate. (R)-Pantoate + NADP+ <=> 2-Dehydropantoate + NADPH + H+ (R02472, EC 1.1.1.169). Catalysed by 2-dehydropantoate 2-reductase: LMRG_01195.
Step 4: New starting compound: L-Aspartate => beta-Alanine. L-Aspartate <=> beta-Alanine + CO2 (R00489, EC 4.1.1.11). Catalysed by aspartate 1-decarboxylase: LMRG_01047.
Step 5: (R)-Pantoate + beta-Alanine => Pantothenate. ATP + (R)-Pantoate + beta-Alanine <=> AMP + Diphosphate + Pantothenate (R02473, EC 6.3.2.1). Catalysed by pantoate--beta-alanine ligase: LMRG_01048.

Coenzyme A biosynthesis, pantothenate => CoA (module M00120, complete in this genome)
Step 1: Pantothenate => D-4'-Phosphopantothenate. ATP + Pantothenate <=> ADP + D-4'-Phosphopantothenate (R03018, EC 2.7.1.33). Catalysed by type I pantothenate kinase: LMRG_02022; type III pantothenate kinase: LMRG_02643.
Step 2: D-4'-Phosphopantothenate => (R)-4'-Phosphopantothenoyl-L-cysteine. CTP + D-4'-Phosphopantothenate + L-Cysteine <=> CMP + Diphosphate + (R)-4'-Phosphopantothenoyl-L-cysteine (R04231, EC 6.3.2.5). Catalysed by phosphopantothenoylcysteine decarboxylase / phosphopantothenate---cysteine ligase: LMRG_00972.
Step 3: (R)-4'-Phosphopantothenoyl-L-cysteine => Pantetheine 4'-phosphate. (R)-4'-Phosphopantothenoyl-L-cysteine <=> Pantetheine 4'-phosphate + CO2 (R03269, EC 4.1.1.36). Catalysed by phosphopantothenoylcysteine decarboxylase / phosphopantothenate---cysteine ligase: LMRG_00972.
Step 4: Pantetheine 4'-phosphate => Dephospho-CoA. ATP + Pantetheine 4'-phosphate <=> Diphosphate + Dephospho-CoA (R03035, EC 2.7.7.3). Catalysed by pantetheine-phosphate adenylyltransferase: LMRG_01202.
Step 5: Dephospho-CoA => CoA. ATP + Dephospho-CoA <=> ADP + CoA (R00130, EC 2.7.1.24). Catalysed by dephospho-CoA kinase: LMRG_01404.

Molybdenum cofactor biosynthesis, GTP => molybdenum cofactor (module M00880, complete in this genome)
Step 1: GTP => (8S)-3',8-Cyclo-7,8-dihydroguanosine 5'-triphosphate. GTP + S-Adenosyl-L-methionine + Reduced acceptor <=> (8S)-3',8-Cyclo-7,8-dihydroguanosine 5'-triphosphate + 5'-Deoxyadenosine + L-Methionine + Acceptor (R09394, EC 4.1.99.22). Catalysed by GTP 3',8-cyclase: LMRG_00508.
Step 2: (8S)-3',8-Cyclo-7,8-dihydroguanosine 5'-triphosphate => Precursor Z. (8S)-3',8-Cyclo-7,8-dihydroguanosine 5'-triphosphate + H2O <=> Precursor Z + Diphosphate (R11372, EC 4.6.1.17). Catalysed by cyclic pyranopterin monophosphate synthase: LMRG_00507.
Step 3: Precursor Z => Molybdopterin. Precursor Z + 2 Thiocarboxy-[sulfur-carrier protein] <=> Molybdopterin + 2 Sulfur-carrier protein (R09395, EC 2.8.1.12). Catalysed by molybdopterin synthase catalytic subunit: LMRG_00505.
Step 4: Molybdopterin => Adenylated molybdopterin. ATP + Molybdopterin <=> Diphosphate + Adenylated molybdopterin (R09726, EC 2.7.7.75). Catalysed by molybdopterin adenylyltransferase: LMRG_00509.
Step 5: Adenylated molybdopterin => Molybdoenzyme molybdenum cofactor. Adenylated molybdopterin + Molybdate <=> Molybdoenzyme molybdenum cofactor + AMP + H2O (R09735, EC 2.10.1.1). Catalysed by molybdopterin molybdotransferase: LMRG_00503.

Adenine ribonucleotide biosynthesis, IMP => ADP,ATP (module M00049, complete in this genome)
Step 1: IMP => N6-(1,2-Dicarboxyethyl)-AMP. GTP + IMP + L-Aspartate <=> GDP + Orthophosphate + N6-(1,2-Dicarboxyethyl)-AMP (R01135, EC 6.3.4.4). Catalysed by adenylosuccinate synthase: LMRG_02485.
Step 2: N6-(1,2-Dicarboxyethyl)-AMP => AMP. N6-(1,2-Dicarboxyethyl)-AMP <=> Fumarate + AMP (R01083, EC 4.3.2.2). Catalysed by adenylosuccinate lyase: LMRG_02498.
Step 3: AMP => ADP. ATP + AMP <=> 2 ADP (R00127, EC 2.7.4.3). Catalysed by adenylate kinase: LMRG_02155.
Step 4: ADP => ATP. ATP + NDP <=> ADP + Nucleoside triphosphate (R00331, EC 2.7.4.6). Catalysed by nucleoside-diphosphate kinase: LMRG_01076.

C1-unit interconversion, prokaryotes (module M00140, complete in this genome)
Step 1: Tetrahydrofolate => 5,10-Methylenetetrahydrofolate. 5,10-Methylenetetrahydrofolate + Glycine + H2O <=> Tetrahydrofolate + L-Serine (R00945, EC 2.1.2.1). Catalysed by glycine hydroxymethyltransferase: LMRG_01708.
Step 2: 5,10-Methylenetetrahydrofolate <=> 5,10-Methenyltetrahydrofolate. 5,10-Methylenetetrahydrofolate + NADP+ <=> 5,10-Methenyltetrahydrofolate + NADPH (R01220, EC 1.5.1.5). Catalysed by methylenetetrahydrofolate dehydrogenase (NADP+) / methenyltetrahydrofolate cyclohydrolase: LMRG_00810.
Step 3: 5,10-Methenyltetrahydrofolate <=> 10-Formyltetrahydrofolate. 5,10-Methenyltetrahydrofolate + H2O <=> 10-Formyltetrahydrofolate + H+ (R01655, EC 3.5.4.9). Catalysed by methylenetetrahydrofolate dehydrogenase (NADP+) / methenyltetrahydrofolate cyclohydrolase: LMRG_00810.
Step 4: 10-Formyltetrahydrofolate => Tetrahydrofolate. Tetrahydrofolate + Formate + ATP <=> ADP + Orthophosphate + 10-Formyltetrahydrofolate (R00943, EC 6.3.4.3). Catalysed by formate--tetrahydrofolate ligase: LMRG_01023.

Heme biosynthesis, plants and bacteria, glutamate => heme (module M00121, partly present)
Step 1: L-Glutamate => L-Glutamyl-tRNA(Glu). tRNA(Glu) + L-Glutamate + ATP <=> L-Glutamyl-tRNA(Glu) + Diphosphate + AMP (R05578, EC 6.1.1.24). Catalysed by nondiscriminating glutamyl-tRNA synthetase: LMRG_02669.
Step 2: L-Glutamyl-tRNA(Glu) => (S)-4-Amino-5-oxopentanoate. Reaction R04109 (LMRG_02940), as in step 1 of module M00926.
Step 3: (S)-4-Amino-5-oxopentanoate => 5-Aminolevulinate. Reaction R02272 (LMRG_01415, LMRG_02759), as in step 2 of module M00926.
Step 4: 5-Aminolevulinate => Porphobilinogen. Reaction R00036 (LMRG_01414), as in step 3 of module M00926.
Step 5: Porphobilinogen => Hydroxymethylbilane. Reaction R00084 (LMRG_01412), as in step 4 of module M00926.
Step 6: Hydroxymethylbilane => Uroporphyrinogen III. Reaction R03165 (LMRG_01413, LMRG_00647), as in step 5 of module M00926.
Step 7: Uroporphyrinogen III => Coproporphyrinogen III. Reaction R03197 (LMRG_01620), as in step 6 of module M00926.
Step 8: Coproporphyrinogen III => Protoporphyrinogen IX. Coproporphyrinogen III + 2 S-Adenosyl-L-methionine <=> Protoporphyrinogen IX + 2 CO2 + 2 L-Methionine + 2 5'-Deoxyadenosine (R06895, EC 1.3.98.3). Catalysed by oxygen-independent coproporphyrinogen III oxidase: LMRG_00929.
Step 9: Protoporphyrinogen IX => Protoporphyrin. Protoporphyrinogen IX + 3 Oxygen <=> Protoporphyrin + 3 Hydrogen peroxide (R03222, EC 1.3.3.4). Catalysed by protoporphyrinogen/coproporphyrinogen III oxidase: LMRG_02308.
Step 10: Protoporphyrin => Heme. Protoporphyrin + Fe2+ <=> Heme + 2 H+ (R00310, EC 4.98.1.1). Catalysed by protoporphyrin/coproporphyrin ferrochelatase: LMRG_01621.

Cobalamin biosynthesis, cobyrinate a,c-diamide => cobalamin (module M00122, partly present)
Step 1: Cob(II)yrinate a,c diamide => Adenosyl cobyrinate a,c diamide. 2 ATP + 2 Cob(II)yrinate a,c diamide + [Reduced NADPH---hemoprotein reductase] <=> 2 Triphosphate + 2 Adenosyl cobyrinate a,c diamide + [Oxidized NADPH---hemoprotein reductase] (R12184, EC 2.5.1.17). Catalysed by cob(I)alamin adenosyltransferase: LMRG_00655.
Step 2: Adenosyl cobyrinate a,c diamide => Adenosyl cobyrinate hexaamide. Adenosyl cobyrinate a,c diamide + 4 L-Glutamine + 4 ATP + 4 H2O <=> Adenosyl cobyrinate hexaamide + 4 L-Glutamate + 4 Orthophosphate + 4 ADP (R05225, EC 6.3.5.10). Catalysed by adenosylcobyric acid synthase: LMRG_00654.
Step 3: Adenosyl cobyrinate hexaamide => Adenosyl cobinamide. ATP + Adenosyl cobyrinate hexaamide + (R)-1-Aminopropan-2-ol <=> ADP + Orthophosphate + Adenosyl cobinamide (R07302, EC 6.3.1.10). Catalysed by adenosylcobinamide-phosphate synthase: LMRG_00638.
Step 4: Adenosyl cobinamide => Adenosyl cobinamide phosphate. Adenosyl cobinamide + ATP <=> Adenosyl cobinamide phosphate + ADP (R05221, EC 2.7.1.156). Catalysed by adenosylcobinamide kinase / adenosylcobinamide-phosphate guanylyltransferase: LMRG_00590. Alternatively: Adenosyl cobinamide + GTP <=> Adenosyl cobinamide phosphate + GDP (R06558, EC 2.7.1.156). Catalysed by adenosylcobinamide kinase / adenosylcobinamide-phosphate guanylyltransferase: LMRG_00590.
  Alternative to steps 3-4: Adenosyl cobyrinate hexaamide => Adenosyl cobinamide phosphate. Adenosyl cobyrinate hexaamide + D-1-Aminopropan-2-ol O-phosphate + ATP <=> Adenosyl cobinamide phosphate + ADP + Orthophosphate (R06529, EC 6.3.1.10). Catalysed by adenosylcobinamide-phosphate synthase: LMRG_00638.
Step 5: Adenosyl cobinamide phosphate => Adenosine-GDP-cobinamide. Adenosyl cobinamide phosphate + GTP <=> Adenosine-GDP-cobinamide + Diphosphate (R05222, EC 2.7.7.62). Catalysed by adenosylcobinamide kinase / adenosylcobinamide-phosphate guanylyltransferase: LMRG_00590.
Step 6: New starting compound: Dimethylbenzimidazole => N1-(5-Phospho-alpha-D-ribosyl)-5,6-dimethylbenzimidazole. Reaction R04148. No gene is listed for this step.
Step 7: N1-(5-Phospho-alpha-D-ribosyl)-5,6-dimethylbenzimidazole => alpha-Ribazole. N1-(5-Phospho-alpha-D-ribosyl)-5,6-dimethylbenzimidazole + H2O <=> alpha-Ribazole + Orthophosphate (R04594, EC 3.1.3.73). Catalysed by alpha-ribazole phosphatase: LMRG_00592.
Step 8: Adenosine-GDP-cobinamide + alpha-Ribazole => Cobamide coenzyme. Cobamide coenzyme + GMP <=> Adenosine-GDP-cobinamide + alpha-Ribazole (R05223, EC 2.7.8.26). Catalysed by adenosylcobinamide-GDP ribazoletransferase: LMRG_00591.

Pimeloyl-ACP biosynthesis, BioC-BioH pathway, malonyl-ACP => pimeloyl-ACP (module M00572, partly present)
Step 1: Malonyl-[acyl-carrier protein] => Malonyl-[acp] methyl ester. Reaction R09543. No gene is listed for this step.
Step 2: Malonyl-[acp] methyl ester => 3-Ketoglutaryl-[acp] methyl ester. Malonyl-[acp] methyl ester + Malonyl-[acyl-carrier protein] <=> 3-Ketoglutaryl-[acp] methyl ester + CO2 + Acyl-carrier protein (R10115, EC 2.3.1.179). Catalysed by 3-oxoacyl-[acyl-carrier-protein] synthase II: LMRG_01631.
Step 3: 3-Ketoglutaryl-[acp] methyl ester => 3-Hydroxyglutaryl-[acp] methyl ester. 3-Ketoglutaryl-[acp] methyl ester + NADPH + H+ <=> 3-Hydroxyglutaryl-[acp] methyl ester + NADP+ (R10116, EC 1.1.1.100). Catalysed by 3-oxoacyl-[acyl-carrier protein] reductase: LMRG_00846, LMRG_00954, LMRG_01883.
Step 4: 3-Hydroxyglutaryl-[acp] methyl ester => Enoylglutaryl-[acp] methyl ester. 3-Hydroxyglutaryl-[acp] methyl ester <=> Enoylglutaryl-[acp] methyl ester + H2O (R10117, EC 4.2.1.59). Catalysed by 3-hydroxyacyl-[acyl-carrier-protein] dehydratase: LMRG_01724.
Step 5: Enoylglutaryl-[acp] methyl ester => Glutaryl-[acp] methyl ester. Enoylglutaryl-[acp] methyl ester + NADPH + H+ <=> Glutaryl-[acp] methyl ester + NADP+ (R10118, EC 1.3.1.10). Catalysed by enoyl-[acyl-carrier protein] reductase I: LMRG_02069.
Step 6: Glutaryl-[acp] methyl ester => 3-Ketopimeloyl-[acp] methyl ester. Glutaryl-[acp] methyl ester + Malonyl-[acyl-carrier protein] <=> 3-Ketopimeloyl-[acp] methyl ester + CO2 + Acyl-carrier protein (R10119, EC 2.3.1.179). Catalysed by 3-oxoacyl-[acyl-carrier-protein] synthase II: LMRG_01631.
Step 7: 3-Ketopimeloyl-[acp] methyl ester => 3-Hydroxypimeloyl-[acp] methyl ester. 3-Ketopimeloyl-[acp] methyl ester + NADPH + H+ <=> 3-Hydroxypimeloyl-[acp] methyl ester + NADP+ (R10120, EC 1.1.1.100). Catalysed by 3-oxoacyl-[acyl-carrier protein] reductase: LMRG_00846, LMRG_00954, LMRG_01883.
Step 8: 3-Hydroxypimeloyl-[acp] methyl ester => Enoylpimeloyl-[acp] methyl ester. 3-Hydroxypimeloyl-[acp] methyl ester <=> Enoylpimeloyl-[acp] methyl ester + H2O (R10121, EC 4.2.1.59). Catalysed by 3-hydroxyacyl-[acyl-carrier-protein] dehydratase: LMRG_01724.
Step 9: Enoylpimeloyl-[acp] methyl ester => Pimeloyl-[acyl-carrier protein] methyl ester. Enoylpimeloyl-[acp] methyl ester + NADPH + H+ <=> Pimeloyl-[acyl-carrier protein] methyl ester + NADP+ (R10122, EC 1.3.1.10). Catalysed by enoyl-[acyl-carrier protein] reductase I: LMRG_02069.
Step 10: Pimeloyl-[acyl-carrier protein] methyl ester => Pimeloyl-[acyl-carrier protein]. Reaction R09725. No gene is listed for this step.

Cobalamin biosynthesis, aerobic, uroporphyrinogen III => precorrin 2 => cobyrinate a,c-diamide (module M00925, partly present)
Step 1: Uroporphyrinogen III => Precorrin 2. Reaction R03194 (LMRG_00647), as in step 1 of module M00924.
Step 2: Precorrin 2 => Precorrin 3A. S-Adenosyl-L-methionine + Precorrin 2 <=> S-Adenosyl-L-homocysteine + Precorrin 3A + H+ (R03948, EC 2.1.1.130). Catalysed by precorrin-2/cobalt-factor-2 C20-methyltransferase: LMRG_00649.
Step 3: Precorrin 3A => Precorrin 3B. Reaction R05217. No gene is listed for this step.
Step 4: Precorrin 3B => Precorrin 4. S-Adenosyl-L-methionine + Precorrin 3B <=> S-Adenosyl-L-homocysteine + Precorrin 4 (R05180, EC 2.1.1.131). Catalysed by precorrin-3B C17-methyltransferase / cobalt-factor III methyltransferase: LMRG_00645.
Step 5: Precorrin 4 => Precorrin 5. S-Adenosyl-L-methionine + Precorrin 4 <=> S-Adenosyl-L-homocysteine + Precorrin 5 (R05181, EC 2.1.1.133). Catalysed by precorrin-4/cobalt-precorrin-4 C11-methyltransferase: LMRG_00643.
Step 6: Precorrin 5 => Precorrin 6X. Reaction R05219. No gene is listed for this step.
Step 7: Precorrin 6X => Precorrin 6Y. Precorrin 6Y + NADP+ <=> Precorrin 6X + NADPH + H+ (R05150, EC 1.3.1.54). Catalysed by precorrin-6A/cobalt-precorrin-6A reductase: LMRG_00646.
Step 8: Precorrin 6Y => Precorrin 8X. Reaction R05149. No gene is listed for this step.
Step 9: Precorrin 8X <=> Hydrogenobyrinate (R05177, EC 5.4.99.61). Catalysed by precorrin-8X/cobalt-precorrin-8 methylmutase: LMRG_00639.
Step 10: Hydrogenobyrinate => Hydrogenobyrinate a,c diamide. Hydrogenobyrinate + 2 L-Glutamine + 2 ATP + 2 H2O <=> Hydrogenobyrinate a,c diamide + 2 Orthophosphate + 2 L-Glutamate + 2 ADP (R05224, EC 6.3.5.9). Catalysed by cobyrinic acid a,c-diamide synthase: LMRG_00637.
Step 11: Hydrogenobyrinate a,c diamide => Cob(II)yrinate a,c diamide. Reaction R05227. No gene is listed for this step.

De novo pyrimidine biosynthesis, glutamine (+ PRPP) => UMP (module M00051, partly present)
Step 1: L-Glutamine => Carbamoyl phosphate. 2 ATP + L-Glutamine + HCO3- + H2O <=> 2 ADP + Orthophosphate + L-Glutamate + Carbamoyl phosphate (R00575, EC 6.3.5.5). Catalysed by carbamoyl-phosphate synthase large subunit: LMRG_00982; carbamoyl-phosphate synthase small subunit: LMRG_00983.
Step 2: Carbamoyl phosphate => N-Carbamoyl-L-aspartate. Carbamoyl phosphate + L-Aspartate <=> Orthophosphate + N-Carbamoyl-L-aspartate (R01397, EC 2.1.3.2). Catalysed by aspartate carbamoyltransferase catalytic subunit: LMRG_00985.
Step 3: N-Carbamoyl-L-aspartate => (S)-Dihydroorotate. (S)-Dihydroorotate + H2O <=> N-Carbamoyl-L-aspartate (R01993, EC 3.5.2.3). Catalysed by dihydroorotase: LMRG_00984.
Step 4: (S)-Dihydroorotate => Orotate. (S)-Dihydroorotate + NAD+ <=> Orotate + H+ + NADH (R01869, EC 1.3.1.14). Catalysed by dihydroorotate dehydrogenase electron transfer subunit: LMRG_00981; dihydroorotate dehydrogenase (NAD+) catalytic subunit: LMRG_00980.
Step 5: Orotate + 5-Phospho-alpha-D-ribose 1-diphosphate => Orotidine 5'-phosphate. Orotidine 5'-phosphate + Diphosphate <=> Orotate + 5-Phospho-alpha-D-ribose 1-diphosphate (R01870, EC 2.4.2.10). Catalysed by orotate phosphoribosyltransferase: LMRG_00978.
Step 6: Orotidine 5'-phosphate => UMP. Orotidine 5'-phosphate <=> UMP + CO2 (R00965, EC 4.1.1.23). Catalysed by orotidine-5'-phosphate decarboxylase: LMRG_00979.

Further reactions
  5-Amino-6-(5'-phospho-D-ribitylamino)uracil => 5-Amino-6-(1-D-ribitylamino)uracil. 5-Amino-6-(5'-phospho-D-ribitylamino)uracil + H2O <=> 5-Amino-6-(1-D-ribitylamino)uracil + Orthophosphate (R07280, EC 3.1.3.104). Catalysed by 5-amino-6-(5-phospho-D-ribitylamino)uracil phosphatase: LMRG_01568.
  Riboflavin => FMN. ATP + Riboflavin <=> ADP + FMN (R00549, EC 2.7.1.26). Catalysed by riboflavin kinase / FMN adenylyltransferase: LMRG_00779.
  FMN => FAD. ATP + FMN <=> Diphosphate + FAD (R00161, EC 2.7.7.2). Catalysed by riboflavin kinase / FMN adenylyltransferase: LMRG_00779.
  Adenylyl-[sulfur-carrier protein] => Thiocarboxy-[sulfur-carrier protein]. [Enzyme]-S-sulfanylcysteine + Adenylyl-[sulfur-carrier protein] + Reduced acceptor <=> AMP + Thiocarboxy-[sulfur-carrier protein] + [Enzyme]-cysteine + Acceptor (R07461, EC 2.8.1.4). Catalysed by tRNA uracil 4-sulfurtransferase: LMRG_01375.
  4-Amino-2-methyl-5-(phosphooxymethyl)pyrimidine => 4-Amino-5-hydroxymethyl-2-methylpyrimidine diphosphate. ATP + 4-Amino-2-methyl-5-(phosphooxymethyl)pyrimidine <=> ADP + 4-Amino-5-hydroxymethyl-2-methylpyrimidine diphosphate (R04509, EC 2.7.4.7). Catalysed by hydroxymethylpyrimidine/phosphomethylpyrimidine kinase: LMRG_00010.
  4-Amino-5-hydroxymethyl-2-methylpyrimidine diphosphate + 2-(2-Carboxy-4-methylthiazol-5-yl)ethyl phosphate => Thiamin monophosphate. 4-Amino-5-hydroxymethyl-2-methylpyrimidine diphosphate + 2-(2-Carboxy-4-methylthiazol-5-yl)ethyl phosphate <=> Thiamin monophosphate + Diphosphate + CO2 (R10712, EC 2.5.1.3). Catalysed by thiamine-phosphate pyrophosphorylase: LMRG_00011.
  2-Methoxy-6-all-trans-polyprenyl-1,4-benzoquinol => 5-Methoxy-2-methyl-3-(all-trans-polyprenyl)benzene-1,4-diol. S-Adenosyl-L-methionine + 2-Methoxy-6-all-trans-polyprenyl-1,4-benzoquinol <=> S-Adenosyl-L-homocysteine + 5-Methoxy-2-methyl-3-(all-trans-polyprenyl)benzene-1,4-diol (R09737, EC 2.1.1.201). Catalysed by demethylmenaquinone methyltransferase / 2-methoxy-6-polyprenyl-1,4-benzoquinol methylase: LMRG_01078.
  D-Fructose 6-phosphate => D-Mannose 6-phosphate. D-Mannose 6-phosphate <=> D-Fructose 6-phosphate (R00772, EC 5.3.1.8). Catalysed by mannose-6-phosphate isomerase: LMRG_01264.
  7,8-Dihydroneopterin => 6-(Hydroxymethyl)-7,8-dihydropterin. 7,8-Dihydroneopterin <=> Glycolaldehyde + 6-(Hydroxymethyl)-7,8-dihydropterin (R03504, EC 4.1.2.25). Catalysed by 7,8-dihydroneopterin aldolase/epimerase/oxygenase: LMRG_02839.
  Dihydropteroate => Dihydrofolate. ATP + Dihydropteroate + L-Glutamate <=> ADP + Orthophosphate + Dihydrofolate (R02237, EC 6.3.2.12, 6.3.2.17). Catalysed by dihydrofolate synthase / folylpolyglutamate synthase: LMRG_01417.
  Dihydrofolate <=> Tetrahydrofolate. Tetrahydrofolate + NAD+ <=> Dihydrofolate + NADH + H+ (R00936, EC 1.5.1.3). Catalysed by dihydrofolate reductase: LMRG_01020.
  Dihydrofolate <=> Tetrahydrofolate. Tetrahydrofolate + NADP+ <=> Dihydrofolate + NADPH + H+ (R00939, EC 1.5.1.3). Catalysed by dihydrofolate reductase: LMRG_01020.
  D-Glucose 1-phosphate => UDP-glucose. UTP + D-Glucose 1-phosphate <=> Diphosphate + UDP-glucose (R00289, EC 2.7.7.9). Catalysed by UTP--glucose-1-phosphate uridylyltransferase: LMRG_00540.
  2-Oxo-3-hydroxy-4-phosphobutanoate <=> O-Phospho-4-hydroxy-L-threonine. O-Phospho-4-hydroxy-L-threonine + 2-Oxoglutarate <=> 2-Oxo-3-hydroxy-4-phosphobutanoate + L-Glutamate (R05085, EC 2.6.1.52). Catalysed by phosphoserine aminotransferase: LMRG_01873.
  Thiamine => Thiamin diphosphate. ATP + Thiamine <=> AMP + Thiamin diphosphate (R00619, EC 2.7.6.2). Catalysed by thiamine pyrophosphokinase: LMRG_00964.
  L-Glutamate => gamma-L-Glutamyl-L-cysteine. ATP + L-Glutamate + L-Cysteine <=> ADP + Orthophosphate + gamma-L-Glutamyl-L-cysteine (R00894, EC 6.3.2.2). Catalysed by glutamate---cysteine ligase: LMRG_01925.
  D-Ribose 5-phosphate + D-Glyceraldehyde 3-phosphate + L-Glutamine => Pyridoxal phosphate. D-Ribose 5-phosphate + D-Glyceraldehyde 3-phosphate + L-Glutamine <=> Pyridoxal phosphate + L-Glutamate + 3 H2O + Orthophosphate (R10089, EC 4.3.3.6). Catalysed by pyridoxal 5'-phosphate synthase pdxS subunit: LMRG_01252; pyridoxal 5'-phosphate synthase pdxT subunit: LMRG_01253.
  Chorismate => 4-Amino-4-deoxychorismate. Chorismate + L-Glutamine <=> 4-Amino-4-deoxychorismate + L-Glutamate (R01716, EC 2.6.1.85). Catalysed by para-aminobenzoate synthetase / 4-amino-4-deoxychorismate lyase: LMRG_01946.
  4-Amino-4-deoxychorismate => 4-Aminobenzoate. 4-Amino-4-deoxychorismate <=> 4-Aminobenzoate + Pyruvate (R05553, EC 4.1.3.38). Catalysed by para-aminobenzoate synthetase / 4-amino-4-deoxychorismate lyase: LMRG_01946.
  Phylloquinone => Phylloquinol. Phylloquinone + NADH + H+ <=> Phylloquinol + NAD+ (R03816, EC 1.6.5.2). Catalysed by NAD(P)H dehydrogenase (quinone): LMRG_02813; NAD(P)H dehydrogenase (quinone): LMRG_00129.
  Heme => Heme O. Heme + H2O + trans,trans-Farnesyl diphosphate <=> Heme O + Diphosphate (R07411, EC 2.5.1.141). Catalysed by heme o synthase: LMRG_01207.
  Heme O => Heme A. Heme O + H2O + 2 Acceptor <=> Heme A + 2 Reduced acceptor (R07412, EC 1.17.99.9). Catalysed by heme a synthase: LMRG_01208.
  GTP => 7,8-Dihydroneopterin 3'-triphosphate. GTP + H2O <=> 7,8-Dihydroneopterin 3'-triphosphate + Formate (R00424, EC 3.5.4.16). Catalysed by GTP cyclohydrolase IA: LMRG_01080.
  4-Methyl-5-(2-phosphooxyethyl)thiazole + 4-Amino-5-hydroxymethyl-2-methylpyrimidine diphosphate => Thiamin monophosphate. 4-Amino-5-hydroxymethyl-2-methylpyrimidine diphosphate + 4-Methyl-5-(2-phosphooxyethyl)thiazole <=> Diphosphate + Thiamin monophosphate (R03223, EC 2.5.1.3). Catalysed by thiamine-phosphate pyrophosphorylase: LMRG_00011.
  Menaquinone => Menaquinol. Menaquinone + H+ + NADH <=> Menaquinol + NAD+ (R02964, EC 1.6.5.2). Catalysed by NAD(P)H dehydrogenase (quinone): LMRG_02813; NAD(P)H dehydrogenase (quinone): LMRG_00129.
  NAD+ => NADP+. ATP + NAD+ <=> ADP + NADP+ (R00104, EC 2.7.1.23). Catalysed by NAD+ kinase: LMRG_01381, LMRG_02067.
  Dihydrofolate <=> Folate. Dihydrofolate + NAD+ <=> Folate + NADH + H+ (R02235, EC 1.5.1.3). Catalysed by dihydrofolate reductase: LMRG_01020.
  Folate => Tetrahydrofolate. Tetrahydrofolate + 2 NAD+ <=> Folate + 2 NADH + 2 H+ (R00937, EC 1.5.1.3). Catalysed by dihydrofolate reductase: LMRG_01020.
  Tetrahydrofolate <=> THF-L-glutamate. ATP + Tetrahydrofolate + L-Glutamate <=> ADP + Orthophosphate + THF-L-glutamate (R00942, EC 6.3.2.17). Catalysed by dihydrofolate synthase / folylpolyglutamate synthase: LMRG_01417.
  Folate => Tetrahydrofolate. Tetrahydrofolate + 2 NADP+ <=> Folate + 2 NADPH + 2 H+ (R00940, EC 1.5.1.3). Catalysed by dihydrofolate reductase: LMRG_01020.
  Dihydrofolate <=> Folate. Dihydrofolate + NADP+ <=> Folate + NADPH + H+ (R02236, EC 1.5.1.3). Catalysed by dihydrofolate reductase: LMRG_01020.
  Thiamine => 5-(2-Hydroxyethyl)-4-methylthiazole + 4-Amino-5-hydroxymethyl-2-methylpyrimidine. Thiamine + H2O <=> 4-Amino-5-hydroxymethyl-2-methylpyrimidine + 5-(2-Hydroxyethyl)-4-methylthiazole + H+ (R02133, EC 3.5.99.2). Catalysed by thiaminase (transcriptional activator TenA): LMRG_00008.
  4-Amino-5-hydroxymethyl-2-methylpyrimidine => 4-Amino-2-methyl-5-(phosphooxymethyl)pyrimidine. ATP + 4-Amino-5-hydroxymethyl-2-methylpyrimidine <=> ADP + 4-Amino-2-methyl-5-(phosphooxymethyl)pyrimidine (R03471, EC 2.7.1.49). Catalysed by hydroxymethylpyrimidine/phosphomethylpyrimidine kinase: LMRG_00010.
  5-(2-Hydroxyethyl)-4-methylthiazole => 4-Methyl-5-(2-phosphooxyethyl)thiazole. ATP + 5-(2-Hydroxyethyl)-4-methylthiazole <=> ADP + 4-Methyl-5-(2-phosphooxyethyl)thiazole (R04448, EC 2.7.1.50). Catalysed by hydroxyethylthiazole kinase: LMRG_00009.
  Enzyme N6-(dihydrolipoyl)lysine <=> Enzyme N6-(lipoyl)lysine. Enzyme N6-(dihydrolipoyl)lysine + NAD+ <=> Enzyme N6-(lipoyl)lysine + NADH + H+ (R07618, EC 1.8.1.4). Catalysed by dihydrolipoyl dehydrogenase: LMRG_00517, LMRG_00821.
  Pyridoxal <=> Pyridoxal phosphate. ATP + Pyridoxal <=> ADP + Pyridoxal phosphate (R00174, EC 2.7.1.35). Catalysed by pyridoxine kinase: LMRG_00349.
  L-Methionine => S-Adenosyl-L-methionine. Orthophosphate + Diphosphate + S-Adenosyl-L-methionine <=> ATP + L-Methionine + H2O (R00177, EC 2.5.1.6). Catalysed by S-adenosylmethionine synthetase: LMRG_01303.
  Nicotinamide => Nicotinate. Nicotinamide + H2O <=> Nicotinate + Ammonia (R01268, EC 3.5.1.19). Catalysed by nicotinamidase/pyrazinamidase: LMRG_02697.
  Nicotinate => Nicotinate D-ribonucleotide. Nicotinate D-ribonucleotide + Diphosphate + ADP + Orthophosphate <=> Nicotinate + 5-Phospho-alpha-D-ribose 1-diphosphate + ATP + H2O + H+ (R01724, EC 6.3.4.21). Catalysed by nicotinate phosphoribosyltransferase: LMRG_00554.
  Cob(I)alamin => Cobamide coenzyme. ATP + Cob(I)alamin <=> Triphosphate + Cobamide coenzyme (R01492, EC 2.5.1.154, 2.5.1.17). Catalysed by cob(I)alamin adenosyltransferase: LMRG_00655; ethanolamine utilization cobalamin adenosyltransferase: LMRG_00627.
  Pyridoxine <=> Pyridoxine phosphate. ATP + Pyridoxine <=> ADP + Pyridoxine phosphate (R01909, EC 2.7.1.35). Catalysed by pyridoxine kinase: LMRG_00349.
  L-Cysteine => [Enzyme]-S-sulfanylcysteine. [Enzyme]-cysteine + L-Cysteine <=> [Enzyme]-S-sulfanylcysteine + L-Alanine (R07460, EC 2.8.1.7). Catalysed by cysteine desulfurase: LMRG_01171, LMRG_01374, LMRG_01457.
  Octanoic acid => [Lipoyl-carrier protein E2]-N6-octanoyl-L-lysine. ATP + Octanoic acid + Lipoyl-carrier protein E2 <=> [Lipoyl-carrier protein E2]-N6-octanoyl-L-lysine + AMP + Diphosphate (R12429, EC 6.3.1.20). Catalysed by lipoate---protein ligase: LMRG_00452, LMRG_02030.
  7,8-Dihydrobiopterin => Tetrahydrobiopterin. Tetrahydrobiopterin + NADP+ <=> 7,8-Dihydrobiopterin + NADPH + H+ (R11765, EC 1.5.1.3). Catalysed by dihydrofolate reductase: LMRG_01020.
  THF-polyglutamate <=> THF-polyglutamate. ATP + THF-polyglutamate(n) + L-Glutamate <=> ADP + Orthophosphate + THF-polyglutamate(n+1) (R04241, EC 6.3.2.17). Catalysed by dihydrofolate synthase / folylpolyglutamate synthase: LMRG_01417.

Other genes on the map
  LMRG_02838: 7,8-dihydro-6-hydroxymethylpterin-pyrophosphokinase [K00950; EC 2.7.6.3]

Modules complete in this genome
  Adenine ribonucleotide biosynthesis, IMP => ADP,ATP (M00049)
  Pyrimidine ribonucleotide biosynthesis, UMP => UDP/UTP,CDP/CTP (M00052)
  C1-unit interconversion, prokaryotes (M00140)
  NAD biosynthesis, aspartate => quinolinate => NAD (M00115)
  Menaquinone biosynthesis, chorismate (+ polyprenyl-PP) => menaquinol (M00116)
  Pantothenate biosynthesis, valine/L-aspartate => pantothenate (M00119)
  Coenzyme A biosynthesis, pantothenate => CoA (M00120)
  Molybdenum cofactor biosynthesis, GTP => molybdenum cofactor (M00880)
  Heme biosynthesis, bacteria, glutamyl-tRNA => coproporphyrin III => heme (M00926)
  Pyridoxal phosphate biosynthesis, R5P + glyceraldehyde-3P + glutamine => pyridoxal-P (M00916)
  Cobalamin biosynthesis, anaerobic, uroporphyrinogen III => sirohydrochlorin => cobyrinate a,c-diamide (M00924)
